One subsystem of Path2Models BMID000000142094, a genome-scale metabolic model of Bacillus subtilis QB928: 17 reactions and 17 genes.
The model assigns no subsystems; reactions are grouped by the KEGG pathway of their KEGG reaction, so a group may be only a fragment of its pathway. Arrows are two-way because the pipeline did not curate directions.

1. ATP:L-aspartate 4-phosphotransferase, EC 2.7.2.4
   ATP + L-aspartate(1-) ⇌ 4-phosphonato-L-aspartic acid(2-) + ADP  (intracellular)
   Genes: B657_03790 or B657_16760 or B657_28470
   KEGG R00480

2. L-Aspartate-4-semialdehyde:NADP+ oxidoreductase (phosphorylating), EC 1.2.1.11
   H(+) + 4-phosphonato-L-aspartic acid(2-) + NADPH ⇌ L-aspartate 4-semialdehyde + NADP(+) + phosphate  (intracellular)
   Genes: B657_16750
   KEGG R02291

3. L-Homoserine:NAD+ oxidoreductase, EC 1.1.1.3
   H(+) + NADH(2-) + L-aspartate 4-semialdehyde ⇌ L-homoserine zwitterion + NAD(+)  (intracellular)
   Genes: B657_32260
   KEGG R01773

4. L-homoserine:NADP+ oxidoreductase, EC 1.1.1.3
   H(+) + L-aspartate 4-semialdehyde + NADPH ⇌ L-homoserine zwitterion + NADP(+)  (intracellular)
   Genes: B657_32260
   KEGG R01775

5. 2,3,4,5-Tetrahydrodipicolinate:NADP+ oxidoreductase, EC 1.3.1.26
   H(+) + NADPH + (S)-2,3-dihydrodipicolinate ⇌ (S)-2,3,4,5-tetrahydrodipicolinate(2-) + NADP(+)  (intracellular)
   Genes: B657_22490
   KEGG R04199

6. LysW-gamma-L-alpha-aminoadipate 6-semialdehyde:NADP+ 6-oxidoreductase (phosphorylating), EC 1.2.1.-
   H(+) + LysW-gamma-L-alpha-aminoadipyl 6-phosphate + NADPH ⇌ 2 H(+) + LysW-gamma-L-alpha-aminoadipate 6-semialdehyde + NADP(+) + phosphate  (intracellular)
   Genes: B657_38140
   KEGG R09777

7. 2,3,4,5-Tetrahydrodipicolinate:NAD+ oxidoreductase, EC 1.3.1.26
   H(+) + NADH(2-) + (S)-2,3-dihydrodipicolinate ⇌ (S)-2,3,4,5-tetrahydrodipicolinate(2-) + NAD(+)  (intracellular)
   Genes: B657_22490
   KEGG R04198

8. Acetyl-CoA:L-2,3,4,5-tetrahydrodipicolinate N2-acetyltransferase, EC 2.3.1.89
   H2O + acetyl-CoA(4-) + (S)-2,3,4,5-tetrahydrodipicolinate(2-) ⇌ CoA + (S)-2-acetamido-6-oxopimelate(2-)  (intracellular)
   Genes: B657_14180
   KEGG R04364

9. R04467, EC 2.6.1.-
   (S)-2-acetamido-6-oxopimelate(2-) + L-glutamate ⇌ N-acetyl-LL-2,6-diaminopimelate(1-) + 2-oxoglutarate  (intracellular)
   Genes: B657_14000
   KEGG R04467

10. N6-Acetyl-LL-2,6-diaminoheptanedioate amidohydrolase, EC 3.5.1.47
   acetate + (2S,6S)-2,6-diaminopimelic acid dizwitterion ⇌ N-acetyl-LL-2,6-diaminopimelate(1-) + H2O  (intracellular)
   Genes: B657_14190
   KEGG R02733

11. L-aspartate-4-semialdehyde hydro-lyase [adding pyruvate and cyclizing; (2S,4S)-4-hydroxy-2,3,4,5-tetrahydrodipicolinate-forming], EC 4.3.3.-, 4.3.3.7
   pyruvate + L-aspartate 4-semialdehyde ⇌ H(+) + H2O + (4S)-4-hydroxy-2,3,4,5-tetrahydro-(2S)-dipicolinate  (intracellular)
   Genes: B657_16770
   KEGG R10147

12. UDP-N-acetylmuramoyl-L-alanyl-D-glutamyl-meso-2,6-diaminoheptanedioate:D-alanyl-D-alanine ligase(ADP-forming), EC 6.3.2.10, 6.3.2.15
   H(+) + UDP-N-acetylmuramoyl-L-alanyl-D-glutamyl-6-carboxy-L-lysyl-D-alanyl-D-alanine + ADP + phosphate ⇌ UDP-N-acetylmuramoyl-L-alanyl-D-gamma-glutamyl-meso-2,6-diaminoheptanedioate(4-) + ATP + D-alanyl-D-alanine  (intracellular)
   Genes: B657_04570
   KEGG R04617

13. UDP-N-acetylmuramoyl-L-alanyl-D-glutamate:(L)-meso-2,6-diaminoheptanedioate gamma-ligase (ADP-forming), EC 6.3.2.13
   H(+) + UDP-N-acetylmuramoyl-L-alanyl-D-gamma-glutamyl-meso-2,6-diaminoheptanedioate(4-) + ADP + phosphate ⇌ ATP + meso-2,6-diaminopimelic acid dizwitterion + UDP-N-acetylmuramoyl-L-alanyl-D-glutamate(4-)  (intracellular)
   Genes: B657_15180
   KEGG R02788

14. LL-2,6-Diaminoheptanedioate 2-epimerase, EC 5.1.1.7
   (2S,6S)-2,6-diaminopimelic acid dizwitterion ⇌ meso-2,6-diaminopimelic acid dizwitterion  (intracellular)
   Genes: B657_32170
   KEGG R02735

15. meso-2,6-diaminoheptanedioate carboxy-lyase (L-lysine-forming), EC 4.1.1.20
   H(+) + meso-2,6-diaminopimelic acid dizwitterion ⇌ CO(2) + L-lysinium(1+)  (intracellular)
   Genes: B657_23380
   KEGG R00451

16. N-Succinyl-LL-2,6-diaminoheptanedioate amidohydrolase, EC 3.5.1.18
   succinate(2-) + (2S,6S)-2,6-diaminopimelic acid dizwitterion ⇌ N-(3-carboxylatopropionyl)-LL-2,6-diaminopimelate(2-) + H2O  (intracellular)
   Genes: B657_29980
   KEGG R02734

17. 2-Hydroxybutane-1,2,4-tricarboxylate hydro-lyase, EC 4.2.1.114, 4.2.1.36, 4.2.1.79
   H2O + but-1-ene-1,2,4-tricarboxylate ⇌ (2R)-homocitrate  (intracellular)
   Genes: B657_18000
   KEGG R03444

Subsystem: Lysine biosynthesis